Transport, Outer Membrane Porin in an organism or community that the file does not name
Subsystem of SRR9274651.asm1 (Gibbons-Lab/2021_microbiome_course_data), a genome-scale metabolic model of an organism or community that the file does not name. It holds 66 reactions and 2 genes.
The model file names no subsystems; reactions are grouped by the subsystem or pathway that their identifiers have in BiGG, VMH, KEGG or MetaCyc, so a group may be only a fragment of its pathway.

1. (R)-Propane-1,2-diol transport via diffusion (extracellular to periplasm)
   (R)-Propane-1,2-diol [extracellular space] <-> (R)-Propane-1,2-diol [periplasm]
   MetaNetX MNXR94683

2. 5-Dehydro-D-gluconate transport via diffusion (extracellular to periplasm)
   5-Dehydro-D-gluconate [extracellular space] <-> 5-Dehydro-D-gluconate [periplasm]
   MetaNetX MNXR95067

3. 4-aminobutyrate transport via diffusion (extracellular to periplasm)
   4-Aminobutanoate [extracellular space] <-> 4-Aminobutanoate [periplasm]
   Rhea 35035, 35036; MetaNetX MNXR94993

4. N-Acetyl-D-glucosamine transport via diffusion (extracellular to periplasm)
   N-Acetyl-D-glucosamine [extracellular space] <-> N-Acetyl-D-glucosamine [periplasm]
   MetaNetX MNXR95252

5. Adenine transport via diffusion (extracellular to periplasm)
   Adenine [extracellular space] <-> Adenine [periplasm]
   MetaNetX MNXR95445

6. D-alanyl-D-alanine (DalaDala) transport via diffusion (extracellular to periplasm)
   D-Alanyl-D-alanine [extracellular space] <-> D-Alanyl-D-alanine [periplasm]
   MetaNetX MNXR95679

7. L-alanine transport via diffusion (extracellular to periplasm)
   L-Alanine [extracellular space] <-> L-Alanine [periplasm]
   MetaNetX MNXR95706

8. GlcNAc-anhMurNAc transport via diffusion (extracellular to periplasm)
   N-Acetyl-D-glucosamine(anhydrous)N-Acetylmuramic acid [extracellular space] <-> N-Acetyl-D-glucosamine(anhydrous)N-Acetylmuramic acid [periplasm]
   MetaNetX MNXR95839

9. L-arginine transport via diffusion (extracellular to periplasm)
   L-Arginine [extracellular space] <-> L-Arginine [periplasm]
   Rhea 32143, 32144; MetaNetX MNXR95951

10. Beta-alanine transport via diffusion (extracellular to periplasm)
   Beta-Alanine [extracellular space] <-> Beta-Alanine [periplasm]
   MetaNetX MNXR95682

11. Calcium (Ca+2) transport via diffusion (extracellular to periplasm), EC 3.6.3.8
   Calcium [extracellular space] <-> Calcium [periplasm]
   Rhea 29671, 29672; MetaNetX MNXR96436

12. Cadmium (Cd+2) transport via diffusion (extracellular to periplasm)
   Cadmium [extracellular space] <-> Cadmium [periplasm]
   Rhea 28707, 28708; MetaNetX MNXR96499

13. Chitobiose transport via diffusion (extracellular to periplasm)
   N,N'-diacetylchitobiose [extracellular space] <-> N,N'-diacetylchitobiose [periplasm]
   MetaNetX MNXR138171

14. Cellobiose transport transport via diffusion extracellular to periplasm
   Cellobiose [extracellular space] <-> Cellobiose [periplasm]
   MetaNetX MNXR96760

15. Chloramphenicol transport via diffusion (extracellular to periplasm)
   Chloramphenicol [extracellular space] <-> Chloramphenicol [periplasm]
   Rhea 35287, 35288; MetaNetX MNXR96808

16. CO2 transport via diffusion (extracellular to periplasm)
   CO2 [extracellular space] <-> CO2 [periplasm]
   Genes: none (spontaneous)
   MetaNetX MNXR96810

17. L-carnitine transport via diffusion (extracellular to periplasm)
   L-Carnitine [extracellular space] <-> L-Carnitine [periplasm]
   Rhea 34959, 34960; MetaNetX MNXR96906

18. D-serine transport via diffusion (extracellular to periplasm)
   D-Serine [extracellular space] <-> D-Serine [periplasm]
   Rhea 29455, 29456; MetaNetX MNXR97799

19. Ethanolamine transport via diffusion (extracellular)
   Ethanolamine [extracellular space] <-> Ethanolamine [periplasm]
   Rhea 32747, 32748; MetaNetX MNXR97974

20. Iron (II) transport via diffusion (extracellular to periplasm)
   Fe2+ [extracellular space] <-> Fe2+ [periplasm]
   Genes: k141_11_53
   Rhea 28486, 28487; MetaNetX MNXR99505

21. Glycero-3-phosphocholine transport via diffusion (extracellular to periplasm)
   Sn-Glycero-3-phosphocholine [extracellular space] <-> Sn-Glycero-3-phosphocholine [periplasm]
   Rhea 32911, 32912; MetaNetX MNXR99874

22. Glycero-3-phosphoethanolamine transport via diffusion (extracellular to periplasm)
   Sn-Glycero-3-phosphoethanolamine [extracellular space] <-> Sn-Glycero-3-phosphoethanolamine [periplasm]
   MetaNetX MNXR99884

23. Glycero-3-phospho-1-inositol transport via diffusion (extracellular to periplasm)
   Sn-Glycero-3-phospho-1-inositol [extracellular space] <-> Sn-Glycero-3-phospho-1-inositol [periplasm]
   Rhea 32915, 32916; MetaNetX MNXR99888

24. D-gluconate transport via diffusion (extracellular to periplasm)
   D-Gluconate [extracellular space] <-> D-Gluconate [periplasm]
   MetaNetX MNXR100210

25. L-glutamine transport via diffusion (extracellular to periplasm)
   L-Glutamine [extracellular space] <-> L-Glutamine [periplasm]
   MetaNetX MNXR100259

26. Glycine betaine transport via diffusion (extracellular to periplasm)
   Glycine betaine [extracellular space] <-> Glycine betaine [periplasm]
   Rhea 28943, 28944; MetaNetX MNXR100317

27. H2O transport via diffusion (extracellular to periplasm)
   H2O [extracellular space] <-> H2O [periplasm]
   Genes: none (spontaneous)
   Rhea 29667, 29668; MetaNetX MNXR98641

28. L-histidine transport via diffusion (extracellular to periplasm)
   L-Histidine [extracellular space] <-> L-Histidine [periplasm]
   MetaNetX MNXR100649

29. Hexanoate transport via diffusion (extracellular to periplasm)
   Hexanoate (n-C6:0) [extracellular space] <-> Hexanoate (n-C6:0) [periplasm]
   MetaNetX MNXR100750

30. L-idonate transport via diffusion (extracellular to periplasm)
   L-Idonate [extracellular space] <-> L-Idonate [periplasm]
   MetaNetX MNXR100804

31. L-isoleucine transport via diffusion (extracellular to periplasm)
   L-Isoleucine [extracellular space] <-> L-Isoleucine [periplasm]
   MetaNetX MNXR100824

32. L-alanyl-L-glutamate transport via diffusion (extracellular to periplasm)
   L-alanine-L-glutamate [extracellular space] <-> L-alanine-L-glutamate [periplasm]
   Rhea 35135, 35136; MetaNetX MNXR101005

33. L-lysine transport via diffusion (extracellular to periplasm)
   L-Lysine [extracellular space] <-> L-Lysine [periplasm]
   MetaNetX MNXR101269

34. D-mannose transport via diffusion (extracellular to periplasm)
   D-Mannose [extracellular space] <-> D-Mannose [periplasm]
   MetaNetX MNXR101402

35. Methanol transport via diffusion (extracellular to periplasm)
   Methanol [extracellular space] <-> Methanol [periplasm]
   Genes: none (spontaneous)
   Rhea 34871, 34872; MetaNetX MNXR101464

36. D-methionine transport via diffusion (extracellular to periplasm)
   D-Methionine [extracellular space] <-> D-Methionine [periplasm]
   Rhea 34911, 34912; MetaNetX MNXR101473

37. Magnesium (Mg+2) transport via diffusion (extracellular to periplasm)
   Magnesium [extracellular space] <-> Magnesium [periplasm]
   Rhea 29827, 29828; MetaNetX MNXR101507

38. S-methyl-L-methionine transport via diffusion (extracellular to periplasm)
   S-Methyl-L-methionine [extracellular space] <-> S-Methyl-L-methionine [periplasm]
   MetaNetX MNXR101659

39. Ammonia transport via diffusion (extracellular to periplasm)
   Ammonium [extracellular space] <-> Ammonium [periplasm]
   Genes: none (spontaneous)
   Rhea 28747, 28748; MetaNetX MNXR101950

40. Nickel transport via diffusion (extracellular to periplasm)
   Nickel [extracellular space] <-> Nickel [periplasm]
   Rhea 29831, 29832; MetaNetX MNXR101958

41. Nitrite transport via diffusion (extracellular to periplasm)
   Nitrite [extracellular space] <-> Nitrite [periplasm]
   Rhea 28983, 28984; MetaNetX MNXR101912

42. Nitrate transport via diffusion (extracellular to periplasm)
   Nitrate [extracellular space] <-> Nitrate [periplasm]
   Rhea 34923, 34924; MetaNetX MNXR101992

43. Oxygen transport via diffusion (extracellular to periplasm)
   O2 [extracellular space] <-> O2 [periplasm]
   Genes: none (spontaneous)
   MetaNetX MNXR102090

44. Ornithine transport via diffusion (extracellular to periplasm)
   Ornithine [extracellular space] <-> Ornithine [periplasm]
   MetaNetX MNXR102223

45. Phenethylacetaldehyde transport via diffusion (extracellular to periplasm)
   Phenylacetaldehyde [extracellular space] <-> Phenylacetaldehyde [periplasm]
   MetaNetX MNXR102312

46. Phenethylamine transport via diffusion (extracellular to periplasm)
   Phenethylamine [extracellular space] <-> Phenethylamine [periplasm]
   Rhea 29743, 29744; MetaNetX MNXR102462

47. Propionate transport via diffusion
   Propionate (n-C3:0) [extracellular space] <-> Propionate (n-C3:0) [periplasm]
   MetaNetX MNXR103094

48. L-proline transport via diffusion (extracellular to periplasm)
   L-Proline [extracellular space] <-> L-Proline [periplasm]
   MetaNetX MNXR103213

49. Putrescine transport via diffusion (extracellular to periplasm)
   Putrescine [extracellular space] <-> Putrescine [periplasm]
   MetaNetX MNXR103339

50. Raffinose transport transport via diffusion extracellular to periplasm
   Raffinose [extracellular space] <-> Raffinose [periplasm]
   MetaNetX MNXR103418

51. Ribose transport via diffusion (extracellular to periplasm)
   D-Ribose [extracellular space] <-> D-Ribose [periplasm]
   MetaNetX MNXR104036

52. Selenate transport via diffusion (extracellular to periplasm)
   Selenate [extracellular space] <-> Selenate [periplasm]
   Rhea 34887, 34888; MetaNetX MNXR104327

53. L-serine transport via diffusion (extracellular to periplasm)
   L-Serine [extracellular space] <-> L-Serine [periplasm]
   Rhea 35031, 35032; MetaNetX MNXR104354

54. Shikimate transport via diffusion (extracellular to periplasm)
   Shikimate [extracellular space] <-> Shikimate [periplasm]
   MetaNetX MNXR104394

55. Selenite transport via diffusion (extracellular to periplasm)
   Selenite [extracellular space] <-> Selenite [periplasm]
   Rhea 34891, 34892; MetaNetX MNXR104325

56. Sulfite transport via diffusion (extracellular to periplasm)
   Sulfite [extracellular space] <-> Sulfite [periplasm]
   MetaNetX MNXR104460

57. Sulfate transport via diffusion (extracellular to periplasm)
   Sulfate [extracellular space] <-> Sulfate [periplasm]
   Rhea 34983, 34984; MetaNetX MNXR104469

58. Sucrose transport transport via diffusion (extracellular to periplasm)
   Sucrose [extracellular space] <-> Sucrose [periplasm]
   MetaNetX MNXR104641

59. Sucrose transport via permease
   Sucrose [periplasm] -> Sucrose [cytosol]
   Genes: k141_10_201
   MetaNetX MNXR104641

60. Tetrathionate transport via diffusion extracellular to periplasm
   Tetrathionate [extracellular space] <-> Tetrathionate [periplasm]
   MetaNetX MNXR104796

61. L-threonine transport via diffusion (extracellular to periplasm)
   L-Threonine [extracellular space] <-> L-Threonine [periplasm]
   Rhea 35019, 35020; MetaNetX MNXR104852

62. Trehalose transport via diffusion (extracellular to periplasm)
   Trehalose [extracellular space] <-> Trehalose [periplasm]
   Rhea 17629, 17630; MetaNetX MNXR104933

63. Uric acid transport
   Urate [extracellular space] <-> Urate [periplasm]

64. Uracil transport via diffusion (extracellular to periplasm)
   Uracil [extracellular space] <-> Uracil [periplasm]
   Rhea 27318, 27319; MetaNetX MNXR105147

65. L-valine transport via diffusion (extracellular to periplasm)
   L-Valine [extracellular space] <-> L-Valine [periplasm]
   Rhea 29703, 29704; MetaNetX MNXR105190

66. D-xylose transport via diffusion (extracellular to periplasm)
   D-Xylose [extracellular space] <-> D-Xylose [periplasm]
   MetaNetX MNXR105270

Genes: k141_11_53, k141_10_201